Amino sugar and nucleotide sugar metabolism in Rhizobium loti (strain MAFF303099)
Subsystem of Path2Models BMID000000141609, a genome-scale metabolic model of Rhizobium loti (strain MAFF303099). It holds 33 reactions and 71 genes.
The model assigns no subsystems; reactions are grouped by the KEGG pathway of their KEGG reaction, so a group may be only a fragment of its pathway. Arrows are two-way because the pipeline did not curate directions.

reaction | equation | compartment | EC | gene rule | PMID
GDP-L-fucose:NADP+ 4-oxidoreductase (3,5-epimerizing) | H(+) + GDP-4-dehydro-6-deoxy-alpha-D-mannose(2-) + NADPH ⇌ GDP-beta-L-fucose(2-) + NADP(+) | intracellular | 1.1.1.271 | mlr8749 | -
UDP-N-acetylmuramate:NADP+ oxidoreductase | H(+) + UDP-N-acetyl-3-O-(1-carboxylatovinyl)-alpha-D-glucosamine + NADPH ⇌ NADP(+) + UDP-N-acetyl-alpha-D-muramate | intracellular | 1.1.1.158 | mll1552 or MetaCyc_GJ9L_1233_MONOMER | -
UDP-N-acetylmuramate:NADP+ oxidoreductase | H(+) + NADH(2-) + UDP-N-acetyl-3-O-(1-carboxylatovinyl)-alpha-D-glucosamine ⇌ UDP-N-acetyl-alpha-D-muramate + NAD(+) | intracellular | 1.1.1.158 | mll1552 | -
UDP-glucose:NAD+ 6-oxidoreductase | H2O + UDP-D-glucose(2-) + 2 NAD(+) ⇌ 3 H(+) + 2 NADH(2-) + UDP-alpha-D-glucuronate(3-) | intracellular | 1.1.1.22 | mlr5265 or MetaCyc_GJ9L_4107_MONOMER | -
UDP-N-acetyl-D-glucosamine:NAD+ 6-oxidoreductase | H2O + UDP-N-acetyl-alpha-D-glucosamine(2-) + 2 NAD(+) ⇌ 3 H(+) + 2 NADH(2-) + UDP-N-2-acetamido-2-deoxy-alpha-D-glucuronate | intracellular | 1.1.1.136 | mlr3262 | -
UDP-glucuronate 4-epimerase | UDP-alpha-D-galacturonate ⇌ UDP-alpha-D-glucuronate(3-) | intracellular | 5.1.3.6 | mll6759 or mlr7549 | -
GDP-mannose 4,6-hydro-lyase (GDP-4-dehydro-6-deoxy-D-mannose-forming) | H2O + GDP-4-dehydro-6-deoxy-alpha-D-mannose(2-) ⇌ GDP-alpha-D-mannose | intracellular | 4.2.1.47 | mll5922 or mlr5849 or MetaCyc_GJ9L_4591_MONOMER | -
GTP:alpha-D-mannose-1-phosphate guanylyltransferase | H(+) + GTP + alpha-D-mannose 1-phosphate(2-) ⇌ diphosphate(3-) + GDP-alpha-D-mannose | intracellular | 2.7.7.13 | mlr5802 or mlr6764 or MetaCyc_GJ9L_4550_MONOMER or MetaCyc_GJ9L_5362_MONOMER | -
GDP:D-mannose-1-phosphate guanylyltransferase | H(+) + GDP-alpha-D-mannose + phosphate ⇌ H(+) + GDP(2-) + alpha-D-mannose 1-phosphate(2-) | intracellular | 2.7.7.22 | mlr5802 or mlr6764 or MetaCyc_GJ9L_5362_MONOMER | -
D-mannose 6-phosphate 1,6-phosphomutase | alpha-D-mannose 1-phosphate(2-) ⇌ D-mannopyranose 6-phosphate(2-) | intracellular | 5.4.2.8 | mll7567 or mlr5801 or MetaCyc_GJ9L_4549_MONOMER | -
Protein-N(pai)-phosphohistidine:sugar N(pai)-phosphotransferase | 2 H(+) + D-mannopyranose 6-phosphate(2-) + Protein histidine ⇌ D-mannopyranose + Protein N(pi)-phospho-L-histidine | intracellular | 2.7.1.69 | mll5091 | -
ATP:D-mannose 6-phosphotransferase | H(+) + D-mannopyranose 6-phosphate(2-) + ADP ⇌ D-mannopyranose + ATP | intracellular | 2.7.1.1, 2.7.1.7 | mll5091 | -
D-mannose-6-phosphate aldose-ketose-isomerase | beta-D-fructofuranose 6-phosphate(2-) ⇌ D-mannopyranose 6-phosphate(2-) | intracellular | 5.3.1.8 | MetaCyc_GJ9L_6043_MONOMER | -
UTP:alpha-D-glucose-1-phosphate uridylyltransferase | H(+) + diphosphate(3-) + UDP-D-glucose(2-) ⇌ H(+) + UTP (3-) + alpha-D-glucose 1-phosphate(2-) | intracellular | 2.7.7.9 | mll3025 or mlr5275 or MetaCyc_GJ9L_4117_MONOMER or MetaCyc_GJ9L_2350_MONOMER | -
alpha-D-Glucose 1-phosphate 1,6-phosphomutase | alpha-D-glucose 6-phosphate(2-) ⇌ alpha-D-glucose 1-phosphate(2-) | intracellular | 5.4.2.10, 5.4.2.2, 5.4.2.5, 5.4.2.6, 5.4.2.8 | mlr7590 or MetaCyc_GJ9L_6028_MONOMER | -
ATP:alpha-D-glucose-1-phosphate adenylyltransferase | H(+) + ATP + alpha-D-glucose 1-phosphate(2-) ⇌ diphosphate(3-) + ADP-D-glucose | intracellular | 2.7.7.27 | mlr7588 or MetaCyc_GJ9L_6026_MONOMER | -
UTP:N-acetyl-alpha-D-glucosamine-1-phosphate uridylyltransferase | H(+) + diphosphate(3-) + UDP-N-acetyl-alpha-D-glucosamine(2-) ⇌ H(+) + UTP (3-) + N-acetyl-alpha-D-glucosamine 1-phosphate(2-) | intracellular | 2.7.7.23 | mll0836 or MetaCyc_GJ9L_668_MONOMER | -
Acetyl-CoA:D-glucosamine-1-phosphate N-acetyltransferase | H(+) + CoA + N-acetyl-alpha-D-glucosamine 1-phosphate(2-) ⇌ acetyl-CoA(4-) + alpha-D-glucosamine 1-phosphate(1-) | intracellular | 2.3.1.157 | mll0836 or MetaCyc_GJ9L_668_MONOMER | -
acetyl-CoA:D-glucosamine-6-phosphate N-acetyltransferase | H(+) + CoA + N-acetyl-D-glucosamine 6-phosphate ⇌ acetyl-CoA(4-) + 2-ammonio-2-deoxy-D-glucopyranose 6-phosphate(1-) | intracellular | 2.3.1.4 | mll4766 | -
L-glutamine:D-fructose-6-phosphate isomerase (deaminating) | L-glutamine zwitterion + beta-D-fructofuranose 6-phosphate(2-) ⇌ 2-ammonio-2-deoxy-D-glucopyranose 6-phosphate(1-) + L-glutamate | intracellular | 2.6.1.16 | mll0833 or mlr6386 or mlr6774 or MetaCyc_GJ9L_3709_MONOMER or MetaCyc_GJ9L_665_MONOMER or MetaCyc_GJ9L_5054_MONOMER or MetaCyc_GJ9L_5372_MONOMER | -
N-Acetyl-D-glucosamine-6-phosphate amidohydrolase | H2O + N-acetyl-D-glucosamine 6-phosphate ⇌ acetate + 2-ammonio-2-deoxy-D-glucopyranose 6-phosphate(1-) | intracellular | 3.5.1.25 | mll4766 or MetaCyc_GJ9L_3708_MONOMER | -
D-Glucosamine 1-phosphate 1,6-phosphomutase | alpha-D-glucosamine 1-phosphate(1-) ⇌ 2-ammonio-2-deoxy-D-glucopyranose 6-phosphate(1-) | intracellular | 5.4.2.10, 5.4.2.2 | mll3879 or MetaCyc_GJ9L_3032_MONOMER | -
D-glucosamine-6-phosphate aminohydrolase (ketol isomerizing) | H2O + 2-ammonio-2-deoxy-D-glucopyranose 6-phosphate(1-) ⇌ NH4(+) + beta-D-fructofuranose 6-phosphate(2-) | intracellular | 3.5.99.6 | mll0833 or mlr6386 or mlr6774 | -
alpha-D-Glucose 6-phosphate ketol-isomerase | beta-D-fructofuranose 6-phosphate(2-) ⇌ alpha-D-glucose 6-phosphate(2-) | intracellular | 5.3.1.9 | mlr5411 or MetaCyc_GJ9L_4230_MONOMER | -
ATP:alpha-D-glucose 6-phosphotransferase | H(+) + alpha-D-glucose 6-phosphate(2-) + ADP ⇌ ATP + alpha-D-glucose | intracellular | 2.7.1.1, 2.7.1.2 | mlr3412 or mlr4640 or mlr7234 or mlr4209 | -
Polyphosphate:D-glucose 6-phosphotransferase | an oligophosphate + alpha-D-glucose ⇌ an oligophosphate + alpha-D-glucose 6-phosphate(2-) | intracellular | 2.7.1.63 | mlr4209 or mlr3412 or mlr4640 or mlr7234 | -
ATP:D-fructose 6-phosphotransferase | H(+) + ADP + beta-D-fructofuranose 6-phosphate(2-) ⇌ beta-D-fructofuranose + ATP | intracellular | 2.7.1.1, 2.7.1.4 | mll7216 or mll7580 | -
UDP-glucose:alpha-D-galactose-1-phosphate uridylyltransferase | alpha-D-galactose 1-phosphate(2-) + UDP-D-glucose(2-) ⇌ alpha-D-glucose 1-phosphate(2-) + UDP-alpha-D-galactose | intracellular | 2.7.7.12 | - | -
UDP-glucose 4-epimerase | UDP-D-glucose(2-) ⇌ UDP-alpha-D-galactose | intracellular | 5.1.3.2 | mll1234 or mll7878 or mlr5697 or mlr6767 or mlr8551 or MetaCyc_GJ9L_987_MONOMER or MetaCyc_GJ9L_1339_MONOMER or MetaCyc_GJ9L_4461_MONOMER or MetaCyc_GJ9L_5365_MONOMER or MetaCyc_GJ9L_6257_MONOMER or MetaCyc_GJ9L_6783_MONOMER | -
Phosphoenolpyruvate:UDP-N-acetyl-D-glucosamine 1-carboxyvinyl-transferase | UDP-N-acetyl-alpha-D-glucosamine(2-) + phosphoenolpyruvate ⇌ UDP-N-acetyl-3-O-(1-carboxylatovinyl)-alpha-D-glucosamine + phosphate | intracellular | 2.5.1.7 | mll6459 or mll7251 or MetaCyc_GJ9L_5115_MONOMER or MetaCyc_GJ9L_5762_MONOMER | -
N-acetylmuramate 6-phosphate hydro-lyase (N-acetyl-D-glucosamine 6-phosphate forming) | (R)-lactate + N-acetyl-D-glucosamine 6-phosphate ⇌ N-acetyl-beta-muramate 6-phosphate + H2O | intracellular | 4.2.1.126 | mll7248 or mlr4770 or MetaCyc_GJ9L_3712_MONOMER or MetaCyc_GJ9L_5760_MONOMER | -
chitobiose N-acetylglucosaminohydrolase | N,N'-diacetylchitobiose + H2O ⇌ 2 N-acetyl-D-glucosamine | intracellular | 3.2.1.52 | mll1089 or mll9166 | -
alpha-L-arabinan arabinofuranohydrolase | H2O + Arabinan ⇌ L-arabinopyranose + Arabinan | intracellular | 3.2.1.55 | mll3591 | -

Genes: mlr5411, MetaCyc_GJ9L_4230_MONOMER, mlr7590, MetaCyc_GJ9L_6028_MONOMER, mlr3412, mlr4640, mlr7234, mlr4209, mll3025, mlr5275, MetaCyc_GJ9L_4117_MONOMER, MetaCyc_GJ9L_2350_MONOMER, mlr5265, MetaCyc_GJ9L_4107_MONOMER, mll5091, mll7216, mll7580, mll7567, mlr5801, MetaCyc_GJ9L_4549_MONOMER, mlr8749, mll5922, mlr5849, MetaCyc_GJ9L_4591_MONOMER, mlr5802, mlr6764, MetaCyc_GJ9L_4550_MONOMER, MetaCyc_GJ9L_5362_MONOMER, mll1234, mll7878, mlr5697, mlr6767, mlr8551, MetaCyc_GJ9L_987_MONOMER, MetaCyc_GJ9L_1339_MONOMER, MetaCyc_GJ9L_4461_MONOMER, MetaCyc_GJ9L_5365_MONOMER, MetaCyc_GJ9L_6257_MONOMER, MetaCyc_GJ9L_6783_MONOMER, mll0833, mlr6386, mlr6774, MetaCyc_GJ9L_3709_MONOMER, MetaCyc_GJ9L_665_MONOMER, MetaCyc_GJ9L_5054_MONOMER, MetaCyc_GJ9L_5372_MONOMER, mll6759, mlr7549, mlr7588, MetaCyc_GJ9L_6026_MONOMER, mll0836, MetaCyc_GJ9L_668_MONOMER, mll4766, MetaCyc_GJ9L_3708_MONOMER, mll3879, MetaCyc_GJ9L_3032_MONOMER, mll6459, mll7251, MetaCyc_GJ9L_5115_MONOMER, MetaCyc_GJ9L_5762_MONOMER, mll1552, MetaCyc_GJ9L_1233_MONOMER, mll7248, mlr4770, MetaCyc_GJ9L_3712_MONOMER, MetaCyc_GJ9L_5760_MONOMER, mlr3262, mll1089, mll9166, mll3591, MetaCyc_GJ9L_6043_MONOMER